Cardiolipin Biosynthesis CL(i-15:0/i-16:0/i-16:0/i-21:0) (PW604468)

Organism: Bos taurus
Category: Metabolic
Propagated by homology from PW466007

Summary:
Cardiolipin (CL) is an important component of the inner mitochondrial membrane where it constitutes about 20% of the total lipid composition. It is essential for the optimal function of numerous enzymes that are involved in mitochondrial energy metabolism (Wikipedia). Cardiolipin biosynthesis occurs mainly in the mitochondria, but there also exists an alternative synthesis route for CDP-diacylglycerol that takes place in the endoplasmic reticulum. This second route may supplement this pathway. All membrane-localized enzymes are coloured dark green in the image. First, dihydroxyacetone phosphate (or glycerone phosphate) from glycolysis is used by the cytosolic enzyme glycerol-3-phosphate dehydrogenase [NAD(+)] to synthesize sn-glycerol 3-phosphate. Second, the mitochondrial outer membrane enzyme glycerol-3-phosphate acyltransferase esterifies an acyl-group to the sn-1 position of sn-glycerol 3-phosphate to form 1-acyl-sn-glycerol 3-phosphate (lysophosphatidic acid or LPA). Third, the enzyme 1-acyl-sn-glycerol-3-phosphate acyltransferase converts LPA into phosphatidic acid (PA or 1,2-diacyl-sn-glycerol 3-phosphate) by esterifying an acyl-group to the sn-2 position of the glycerol backbone. PA is then transferred to the inner mitochondrial membrane to continue cardiolipin synthesis. Fourth, magnesium-dependent phosphatidate cytidylyltransferase catalyzes the conversion of PA into CDP-diacylglycerol. Fifth, CDP-diacylglycerol--glycerol-3-phosphate 3-phosphatidyltransferase synthesizes phosphatidylglycerophosphate (PGP). Sixth, phosphatidylglycerophosphatase and protein-tyrosine phosphatase dephosphorylates PGP to form phosphatidylglycerol (PG). Last, cardiolipin synthase catalyzes the synthesis of cardiolipin by transferring a phosphatidyl group from a second CDP-diacylglycerol to PG. It requires a divalent metal cation cofactor.

Reactions among these elements:
1. Dihydroxyacetone phosphate + NADH => Glycerol 3-phosphate + NAD; catalysed by Glycerol-3-phosphate dehydrogenase [NAD(+)], cytoplasmic (GPD1)
2. Isopentadecanoyl-CoA + Glycerol 3-phosphate => Coenzyme A + LysoPA(i-15:0/0:0); catalysed by Glycerol-3-phosphate acyltransferase

Proteins:
Glycerol-3-phosphate dehydrogenase [NAD(+)], cytoplasmic (GPD1, Q5EA88); Glycerol-3-phosphate dehydrogenase [NAD(+)], cytoplasmic (GPD1, Q2HJE6); Phosphatidate cytidylyltransferase 2 (CDS2, A0JNC1); CDP-diacylglycerol--glycerol-3-phosphate 3-phosphatidyltransferase, mitochondrial (PGS1, Q2KJ28); Glycerol-3-phosphate acyltransferase; 1-Acyl-sn-glycerol-3-phosphate acyltransferase epsilon; Phosphatidylglycerophosphatase and protein-tyrosine phosphatase 1; Cardiolipin synthase

Genes in the diagram:
GPAM, AGPAT4, PTPMT1, CRLS1

Metabolites:
CDP-DG(i-15:0/i-16:0); CDP-DG(i-16:0/i-21:0); Coenzyme A; Cytidine monophosphate; Cytidine triphosphate; Dihydroxyacetone phosphate; Glycerol 3-phosphate; Hydrogen Ion; Isohexadecanoyl-CoA; Isopentadecanoyl-CoA; LysoPA(i-15:0/0:0); NAD; NADH; PG(16:0/16:0); Phosphate; Pyrophosphate; Water